Hyaluronan metabolism in Bacteroides thetaiotaomicron
Subsystem of Bacteroides thetaiotaomicron VPI-5482 (cgj-tang/MAMBO_MCMC_run), a genome-scale metabolic model of Bacteroides thetaiotaomicron. It holds 3 reactions.
The model file names no subsystems; reactions are grouped by the subsystem or pathway that their identifiers have in BiGG, VMH, KEGG or MetaCyc, so a group may be only a fragment of its pathway.

reaction | equation | compartment | EC | gene rule | PMID
GLCAASE8e: beta-glucuronidase, hyaluronan degradation | H2O + hyaluronan => D-glucuronate + hyaluronan degradation product 1 | extracellular | 3.2.1.31 | - | -
NACHEX27e: beta-N-acetylhexosaminidase, hyaluronan degradation | H2O + hyaluronan degradation product 1 => N-acetyl-D-glucosamine + hyaluronan biosynthesis, precursor 1 | extracellular | 3.2.1.52 | - | -
GLCAASE9e: beta-glucuronidase, hyaluronan degradation | 2 H2O + hyaluronan biosynthesis, precursor 1 => N-acetyl-D-glucosamine + D-glucuronate | extracellular | 3.2.1.31 | - | -